# O-Antigen nucleotide sugar biosynthesis - Alteromonas sp. D210916BOD_24
KEGG pathway altd00541
Organism: Alteromonas sp. D210916BOD_24 (Prokaryotes > Bacteria > other Gammaproteobacteria > Alteromonas)
Projected from a reference pathway through KEGG orthologs, so not all of it need apply to this organism.
Only part of this genome's gene assignments is listed here.
Class: Metabolism > Glycan biosynthesis and metabolism

CMP-KDO biosynthesis, ribulose-5P => CMP-KDO (module M00063, complete in this genome):
Step 1: D-Ribulose 5-phosphate <=> D-Arabinose 5-phosphate. Reaction R01530.
Step 2: D-Arabinose 5-phosphate => 3-Deoxy-D-manno-octulosonate 8-phosphate. 3-Deoxy-D-manno-octulosonate 8-phosphate + Orthophosphate <=> Phosphoenolpyruvate + D-Arabinose 5-phosphate + H2O (R03254, EC 2.5.1.55). Catalysed by 2-dehydro-3-deoxyphosphooctonate aldolase (KDO 8-P synthase): kdsA (D210916_18890).
Step 3: 3-Deoxy-D-manno-octulosonate 8-phosphate => 3-Deoxy-D-manno-octulosonate. 3-Deoxy-D-manno-octulosonate 8-phosphate + H2O <=> 3-Deoxy-D-manno-octulosonate + Orthophosphate (R03350, EC 3.1.3.45). Catalysed by 3-deoxy-D-manno-octulosonate 8-phosphate phosphatase (KDO 8-P phosphatase): kdsC (D210916_04430).
Step 4: 3-Deoxy-D-manno-octulosonate => CMP-3-deoxy-D-manno-octulosonate. CTP + 3-Deoxy-D-manno-octulosonate <=> Diphosphate + CMP-3-deoxy-D-manno-octulosonate (R03351, EC 2.7.7.38). Catalysed by 3-deoxy-manno-octulosonate cytidylyltransferase (CMP-KDO synthetase): kdsB (D210916_14070).

dTDP-L-Rha biosynthesis, Glc-1P => dTDP-L-Rha (module M00793, complete in this genome):
Step 1: D-Glucose 1-phosphate => dTDP-glucose. Reaction R02328.
Step 2: dTDP-glucose => dTDP-4-oxo-6-deoxy-D-glucose. dTDP-glucose <=> dTDP-4-oxo-6-deoxy-D-glucose + H2O (R06513, EC 4.2.1.46). Catalysed by dTDP-glucose 4,6-dehydratase: rfbB (D210916_27540).
Step 3: dTDP-4-oxo-6-deoxy-D-glucose => dTDP-4-dehydro-beta-L-rhamnose. Reaction R06514.
Step 4: dTDP-4-dehydro-beta-L-rhamnose => dTDP-L-rhamnose. dTDP-L-rhamnose + NADP+ <=> dTDP-4-dehydro-beta-L-rhamnose + NADPH + H+ (R02777, EC 1.1.1.133). Catalysed by dTDP-4-dehydrorhamnose reductase: rfbD (D210916_27550).

ADP-LDmanHep biosynthesis, sedoheptulose-7P => ADP-LDmanHep (module M00064, partly present):
Step 1: Sedoheptulose 7-phosphate => D-glycero-beta-D-manno-Heptose 7-phosphate. Reaction R05645.
Step 2: D-glycero-beta-D-manno-Heptose 7-phosphate => D-glycero-beta-D-manno-Heptose 1,7-bisphosphate. ATP + D-glycero-beta-D-manno-Heptose 7-phosphate <=> ADP + D-glycero-beta-D-manno-Heptose 1,7-bisphosphate (R05646, EC 2.7.1.167). Catalysed by D-beta-D-heptose 7-phosphate kinase / D-beta-D-heptose 1-phosphate adenosyltransferase: hldE (D210916_07790).
Step 3: D-glycero-beta-D-manno-Heptose 1,7-bisphosphate => D-glycero-beta-D-manno-Heptose 1-phosphate. D-glycero-beta-D-manno-Heptose 1,7-bisphosphate + H2O <=> D-glycero-beta-D-manno-Heptose 1-phosphate + Orthophosphate (R05647, EC 3.1.3.82). Catalysed by D-glycero-D-manno-heptose 1,7-bisphosphate phosphatase: gmhB (D210916_14580).
Step 4: D-glycero-beta-D-manno-Heptose 1-phosphate => ADP-D-glycero-beta-D-manno-heptose. ATP + D-glycero-beta-D-manno-Heptose 1-phosphate <=> Diphosphate + ADP-D-glycero-beta-D-manno-heptose (R05644, EC 2.7.7.70). Catalysed by D-beta-D-heptose 7-phosphate kinase / D-beta-D-heptose 1-phosphate adenosyltransferase: hldE.
Step 5: ADP-D-glycero-beta-D-manno-heptose => ADP-L-glycero-beta-D-manno-heptose. Reaction R05176.

Further reactions:
UDP-2,4-diacetamido-2,4,6-trideoxy-beta-L-idose <=> UDP-2,4-diacetamido-2,4,6-trideoxy-beta-L-gulose (R12563, EC 5.1.3.-). Catalysed by UDP-2,4-diacetamido-2,4,6-trideoxy-beta-L-idose 2-epimerase: neuC (D210916_22950).
UDP-2,4-diacetamido-2,4,6-trideoxy-beta-L-gulose => 2,4-Diacetamido-2,4,6-trideoxy-beta-L-gulose. UDP-2,4-diacetamido-2,4,6-trideoxy-beta-L-gulose + H2O <=> 2,4-Diacetamido-2,4,6-trideoxy-beta-L-gulose + UDP (R12564, EC 3.6.1.-). Catalysed by UDP-2,4-diacetamido-2,4,6-trideoxy-beta-L-gulopyranose hydrolase / UDP-2-acetamido-4-(D-alanylamino)-2,4,6-trideoxy-alpha-D-mannopyranose hydrolase: D210916_22920.
2,4-Diacetamido-2,4,6-trideoxy-beta-L-gulose => 5,7-Diacetamido-3,5,7,9-tetradeoxy-L-glycero-D-galacto-non-2-ulosonic acid. 2,4-Diacetamido-2,4,6-trideoxy-beta-L-gulose + Phosphoenolpyruvate + H2O <=> 5,7-Diacetamido-3,5,7,9-tetradeoxy-L-glycero-D-galacto-non-2-ulosonic acid + Orthophosphate (R12565, EC 2.5.1.-). Catalysed by 2,4-diacetamido-2,4,6-trideoxy-beta-L-gulose transferase: neuB (D210916_22940).
UDP-2-acetamido-4-(D-alanylamino)-2,4,6-trideoxy-alpha-D-mannopyranose => 2-Acetamido-4-(D-alanylamino)-2,4,6-trideoxy-D-mannopyranose. UDP-2-acetamido-4-(D-alanylamino)-2,4,6-trideoxy-alpha-D-mannopyranose + H2O <=> 2-Acetamido-4-(D-alanylamino)-2,4,6-trideoxy-D-mannopyranose + UDP (R12559, EC 3.6.1.-). Catalysed by UDP-2,4-diacetamido-2,4,6-trideoxy-beta-L-gulopyranose hydrolase / UDP-2-acetamido-4-(D-alanylamino)-2,4,6-trideoxy-alpha-D-mannopyranose hydrolase: D210916_22920.
D-glycero-alpha-D-manno-Heptose 1,7-bisphosphate => D-glycero-alpha-D-manno-Heptose 1-phosphate. D-glycero-alpha-D-manno-Heptose 1,7-bisphosphate + H2O <=> D-glycero-alpha-D-manno-Heptose 1-phosphate + Orthophosphate (R09771, EC 3.1.3.83). Catalysed by D-glycero-D-manno-heptose 1,7-bisphosphate phosphatase: gmhB.
D-Mannose 1-phosphate <=> GDP-mannose. GTP + D-Mannose 1-phosphate <=> Diphosphate + GDP-mannose (R00885, EC 2.7.7.13). Catalysed by mannose-1-phosphate guanylyltransferase: cpsB (D210916_19160).
D-Glucose 1-phosphate <=> UDP-glucose. UTP + D-Glucose 1-phosphate <=> Diphosphate + UDP-glucose (R00289, EC 2.7.7.9). Catalysed by UTP--glucose-1-phosphate uridylyltransferase: galU (D210916_06140).
N-Acetyl-alpha-D-glucosamine 1-phosphate => UDP-N-acetyl-alpha-D-glucosamine. UTP + N-Acetyl-alpha-D-glucosamine 1-phosphate <=> Diphosphate + UDP-N-acetyl-alpha-D-glucosamine (R00416, EC 2.7.7.23). Catalysed by bifunctional UDP-N-acetylglucosamine pyrophosphorylase / glucosamine-1-phosphate N-acetyltransferase: glmU (D210916_30620).

Modules complete in this genome:
CMP-KDO biosynthesis, ribulose-5P => CMP-KDO (M00063)
dTDP-L-Rha biosynthesis, Glc-1P => dTDP-L-Rha (M00793)
CMP-8eLeg5Ac7Ac biosynthesis, UDP-GlcNAc => CMP-8eLeg5Ac7Ac (M01008)
